Transport, extracellular in an organism or community that the file does not name
Subsystem of SRR9220573.asm1 (Gibbons-Lab/2021_microbiome_course_data), a genome-scale metabolic model of an organism or community that the file does not name. It holds 61 reactions and 79 genes.
The model file names no subsystems; reactions are grouped by the subsystem or pathway that their identifiers have in BiGG, VMH, KEGG or MetaCyc, so a group may be only a fragment of its pathway.

- 4-Aminobutanoate [extracellular space] + H+ [extracellular space] -> 4-Aminobutanoate [cytosol] + H+ [cytosol]. 4 aminobutyrate reversible transport in via proton symport, encoded by k141_34_61.
- Acetaldehyde [extracellular space] <-> Acetaldehyde [cytosol]. Acetaldehyde reversible transport, spontaneous (no gene).
- N-Acetyl-D-mannosamine [extracellular space] + Phosphoenolpyruvate [cytosol] -> N-Acetyl-D-mannosamine 6-phosphate [cytosol] + Pyruvate [cytosol]. N-acetyl-D-mannosamine transport via PTS, encoded by k141_12_156 or k141_16_338.
- Acetate [extracellular space] -> Acetate [cytosol]. Acetate transporter, encoded by k141_32_191.
- 2-Oxoglutarate [extracellular space] + H+ [extracellular space] -> 2-Oxoglutarate [cytosol] + H+ [cytosol]. 2 oxoglutarate reversible transport via symport, encoded by k141_24_58 or k141_25_10.
- L-Alanine [extracellular space] + H+ [extracellular space] -> L-Alanine [cytosol] + H+ [cytosol]. L alanine reversible transport via proton symport, encoded by k141_12_412 or k141_23_47 or k141_32_195.
- L-Alanine [extracellular space] + Sodium [extracellular space] -> L-Alanine [cytosol] + Sodium [cytosol]. Alanine-Sodium symporter, encoded by k141_23_47 or k141_32_195.
- L-Arginine [extracellular space] + H+ [extracellular space] -> L-Arginine [cytosol] + H+ [cytosol]. L arganine reversible transport via proton symport, encoded by k141_12_412 or k141_9_22.
- Choline [extracellular space] + H+ [extracellular space] -> Choline [cytosol] + H+ [cytosol]. Choline transport via proton symport, encoded by k141_21_104 or k141_32_158.
- Citrate [extracellular space] + H+ [extracellular space] -> Citrate [cytosol] + H+ [cytosol]. Citrate reversible transport via symport, encoded by k141_39_70.
- CO2 [extracellular space] <-> CO2 [cytosol]. CO2 transporter via diffusion, encoded by k141_10_22 (can also be spontaneous).
- L-Cysteine [extracellular space] + H+ [extracellular space] -> L-Cysteine [cytosol] + H+ [cytosol]. L cysteine reversible transport via proton symport, encoded by k141_9_157.
- Cytidine [extracellular space] + Sodium [extracellular space] -> Cytidine [cytosol] + Sodium [cytosol]. Cytidine transport in via sodium symport, encoded by k141_12_180 or k141_12_407.
- Deoxyadenosine [extracellular space] + H+ [extracellular space] -> Deoxyadenosine [cytosol] + H+ [cytosol]. Deoxyadenosine transport in via proton symport, encoded by k141_12_180 or k141_12_407.
- Deoxycytidine [extracellular space] + H+ [extracellular space] -> Deoxycytidine [cytosol] + H+ [cytosol]. Deoxycytidine transport in via proton symport, encoded by k141_12_180 or k141_12_407.
- Deoxyguanosine [extracellular space] + H+ [extracellular space] -> Deoxyguanosine [cytosol] + H+ [cytosol]. Deoxyguanosine transport in via proton symport, encoded by k141_12_180.
- Deoxyinosine [extracellular space] + H+ [extracellular space] -> Deoxyinosine [cytosol] + H+ [cytosol]. Deoxyinosine transport in via proton symport, encoded by k141_12_180.
- ATP [cytosol] + Deoxyribose [extracellular space] + H2O [cytosol] -> ADP [cytosol] + Deoxyribose [cytosol] + H+ [cytosol] + Phosphate [cytosol]. Deoxyribose transport via ABC system, encoded by k141_17_107 and k141_17_108 and k141_17_109 and k141_17_110.
- Deoxyuridine [extracellular space] + H+ [extracellular space] -> Deoxyuridine [cytosol] + H+ [cytosol]. Deoxyuridine transport in via proton symport, encoded by k141_12_180 or k141_12_407.
- H+ [extracellular space] + D-Lactate [extracellular space] -> H+ [cytosol] + D-Lactate [cytosol]. D lactate transport via proton symport, encoded by k141_39_243.
- Ethanolamine [extracellular space] <-> Ethanolamine [cytosol]. Ethanolamine transport via diffusion  extracellular, encoded by k141_12_131.
- Fe2+ [extracellular space] -> Fe2+ [cytosol]. Iron  II  transport, encoded by k141_10_155 or k141_21_169 or k141_24_67 or k141_27_53 or k141_39_56.
- Formate [cytosol] -> Formate [extracellular space]. Formate transport via diffusion, encoded by k141_36_7.
- D-Fructose [extracellular space] + Phosphoenolpyruvate [cytosol] -> D-Fructose 6-phosphate [cytosol] + Pyruvate [cytosol]. Fructose transport via PEP:Pyr PTS (f6p generating), encoded by k141_12_404 or k141_24_95 or (k141_24_26 and k141_24_27) or (k141_12_404 and k141_17_21 and k141_32_399) or (k141_17_19 and k141_17_20 and k141_17_21) or (k141_20_306 and k141_32_171 and k141_32_397) or (k141_20_304 and k141_20_306 and k141_23_273 and k141_32_397) or (k141_20_304 and k141_32_172 and k141_32_173 and k141_32_396).
- Fumarate [extracellular space] + 2 H+ [extracellular space] -> Fumarate [cytosol] + 2 H+ [cytosol]. Fumarate transport via proton symport (2 H), encoded by k141_39_176.
- D-Glucose [extracellular space] + H+ [extracellular space] -> D-Glucose [cytosol] + H+ [cytosol]. D-glucose transport in via proton symport, encoded by k141_36_131.
- L-Glutamine [extracellular space] + H+ [extracellular space] -> L-Glutamine [cytosol] + H+ [cytosol]. L glutamine reversible transport via proton symport, encoded by k141_12_412.
- D-Glyceraldehyde [extracellular space] <-> D-Glyceraldehyde [cytosol]. Glyceraldehyde facilitated diffusion, encoded by k141_10_22 or k141_24_50.
- Glycolate [extracellular space] + H+ [extracellular space] -> Glycolate [cytosol] + H+ [cytosol]. Glycolate transport via proton symport, reversible, encoded by k141_39_243.
- Glycerol [cytosol] <-> Glycerol [extracellular space]. Glycerol transport via channel, encoded by k141_10_22 or k141_12_551 or k141_24_50.
- Glycine [extracellular space] + H+ [extracellular space] -> Glycine [cytosol] + H+ [cytosol]. Glycine reversible transport via proton symport, encoded by k141_12_412 or k141_23_47 or k141_27_39 or k141_32_195.
- Guanine [extracellular space] <-> Guanine [cytosol]. Guanine transport, encoded by k141_21_180.
- Guanine [extracellular space] + H+ [extracellular space] -> Guanine [cytosol] + H+ [cytosol]. Guanine reversible transport via proton symport, encoded by k141_17_34 or k141_17_81.
- H2O [extracellular space] <-> H2O [cytosol]. H2O transport via diffusion, encoded by k141_10_22 or k141_24_50 or k141_32_512 or k141_36_131 (can also be spontaneous).
- H+ [extracellular space] + Hypoxanthine [extracellular space] -> H+ [cytosol] + Hypoxanthine [cytosol]. Hypoxanthine reversible transport via proton symport, encoded by k141_17_34 or k141_17_81.
- H+ [extracellular space] + L-Lysine [extracellular space] -> H+ [cytosol] + L-Lysine [cytosol]. L lysine reversible transport via proton symport, encoded by k141_12_412.
- L-Lysine [extracellular space] <-> L-Lysine [cytosol]. LYStiDF, encoded by k141_12_412.
- H+ [extracellular space] + L-Lactate [extracellular space] -> H+ [cytosol] + L-Lactate [cytosol]. L lactate reversible transport via proton symport, encoded by k141_13_33 or k141_39_243.
- ATP [cytosol] + H2O [cytosol] + Maltotetraose [extracellular space] -> ADP [cytosol] + H+ [cytosol] + Maltotetraose [cytosol] + Phosphate [cytosol]. Maltotetraose transport via ABC system (EC 3.6.3), encoded by k141_23_246 and k141_23_247 and k141_23_248.
- H+ [extracellular space] + Maltose [extracellular space] -> H+ [cytosol] + Maltose [cytosol]. Maltose transport in via proton symport, encoded by k141_32_153.
- 2 H+ [extracellular space] + L-Malate [extracellular space] -> 2 H+ [cytosol] + L-Malate [cytosol]. Malate transport via proton symport (2 H), encoded by k141_39_176.
- H+ [extracellular space] + D-Mannose [extracellular space] -> H+ [cytosol] + D-Mannose [cytosol]. D mannose transport in via proton symport, encoded by k141_12_37 or k141_32_235.
- Sodium [extracellular space] -> Sodium [cytosol]. Sodium transport (uniport), encoded by k141_23_212 or k141_36_131.
- H+ [extracellular space] + Sodium [cytosol] -> H+ [cytosol] + Sodium [extracellular space]. Sodium proton antiporter  HNA is 11, encoded by k141_12_299 or k141_21_175 or k141_23_212 or k141_32_184.
- Ammonium [extracellular space] <-> Ammonium [cytosol]. Ammonia reversible transport, encoded by k141_21_206 or k141_24_50.
- H+ [extracellular space] + NMN [extracellular space] -> H+ [cytosol] + NMN [cytosol]. Nmntp, encoded by k141_10_156.
- H+ [extracellular space] + Phosphate [extracellular space] -> H+ [cytosol] + Phosphate [cytosol]. Phosphate reversible transport via symport, encoded by k141_16_345 or k141_36_102.
- H+ [extracellular space] + (R)-Pantothenate [extracellular space] -> H+ [cytosol] + (R)-Pantothenate [cytosol]. Pantothenate reversible transport via proton symport, encoded by k141_23_205.
- H+ [extracellular space] + L-Proline [extracellular space] -> H+ [cytosol] + L-Proline [cytosol]. L proline reversible transport via proton symport, encoded by k141_21_273 or k141_23_171 or k141_32_192 or k141_32_512 or k141_36_131.
- Sodium [extracellular space] + L-Proline [extracellular space] -> Sodium [cytosol] + L-Proline [cytosol]. Na+/Proline-L symporter, encoded by k141_36_131.
- H+ [extracellular space] + Pyruvate [extracellular space] -> H+ [cytosol] + Pyruvate [cytosol]. Pyruvate transport in via proton symport, encoded by k141_16_345.
- H+ [extracellular space] + Spermidine [cytosol] -> H+ [cytosol] + Spermidine [extracellular space]. Spermidine transport in via proton antiport, encoded by k141_39_206.
- H+ [extracellular space] + Succinate [extracellular space] -> H+ [cytosol] + Succinate [cytosol]. Succinate transport via proton symport, encoded by k141_23_101 or k141_24_58 or k141_39_176.
- Sodium [extracellular space] + Thymidine [extracellular space] -> Sodium [cytosol] + Thymidine [cytosol]. Thymidine transport in via sodium symport, encoded by k141_12_180 or k141_12_407.
- Thymine [extracellular space] <-> Thymine [cytosol]. Thymine reversible transport via facilated diffusion, encoded by k141_21_180.
- Uracil [extracellular space] <-> Uracil [cytosol]. Uracil transport via facilated diffusion, encoded by k141_12_88 or k141_21_180.
- Urea [extracellular space] <-> Urea [cytosol]. Urea transport via facilitate diffusion, encoded by k141_10_22 or k141_24_50 or k141_32_512 or k141_36_131.
- H+ [extracellular space] + Uridine [extracellular space] -> H+ [cytosol] + Uridine [cytosol]. Uridine transport in via proton symport, encoded by k141_12_180 or k141_12_407.
- D-Xylose [extracellular space] <-> D-Xylose [cytosol]. D xylose reversible transport, encoded by k141_12_37 or k141_39_299 or (k141_20_304 and k141_20_306 and k141_32_404).
- H+ [extracellular space] + Ornithine [extracellular space] -> H+ [cytosol] + Ornithine [cytosol]. Orntithine reversible transport in via proton symport, encoded by k141_12_412.
- Ornithine [cytosol] + Putrescine [extracellular space] <-> Ornithine [extracellular space] + Putrescine [cytosol]. Putrescine/ornithine antiporter, encoded by k141_10_221.